Riboflavin metabolism in Campylobacter jejuni subsp. jejuni M129
Subsystem of 1349827.3 (emmamglass/reconstructor), a genome-scale metabolic model of Campylobacter jejuni subsp. jejuni M129. It holds 9 reactions and 6 genes.
The model file names no subsystems; reactions are grouped by the subsystem or pathway that their identifiers have in BiGG, VMH, KEGG or MetaCyc, so a group may be only a fragment of its pathway.
The model names genes by KEGG entries, such as cje:Cj0572. These are probably homologs, not this organism's own genes.

1. 3,4-Dihydroxy-2-butanone 4-phosphate synthase, EC 4.1.99.12
   D-Ribulose5-phosphate -> Formate + H+ + 3-4-dihydroxy-2-butanone4-phosphate  (cytosol)
   Genes: cje:Cj0572

2. 5-amino-6-(D-ribitylamino)uracil butanedionetransferase, EC 2.5.1.78
   4--1-D-Ribitylamino-5-aminouracil + 3-4-dihydroxy-2-butanone4-phosphate -> 6-7-Dimethyl-8--1-D-ribityllumazine + 2 H2O + Phosphate + H+  (cytosol)
   Genes: cje:Cj0383c

3. 6,7-Dimethyl-8-(1-D-ribityl)lumazine:6,7-dimethyl-8-(1-D-ribityl), EC 2.5.1.9
   H+ + 2 6-7-Dimethyl-8--1-D-ribityllumazine -> Riboflavin + 4--1-D-Ribitylamino-5-aminouracil  (cytosol)
   Genes: cjs:CJS3_1261

4. ATP:riboflavin 5'-phosphotransferase, EC 2.7.1.26
   Riboflavin + ATP <-> FMN + ADP  (cytosol)
   Genes: cjn:ICDCCJ07001_537

5. ATP:FMN adenylyltransferase, EC 2.7.7.2
   ATP + FMN -> FAD + PPi  (cytosol)
   Genes: cjn:ICDCCJ07001_537

6. GTP 7,8-8,9-dihydrolase (diphosphate-forming), EC 3.5.4.25
   3 H2O + GTP -> 2,5-Diamino-6-(5'-phosphoribosylamino)-4-pyrimidineone + PPi + Formate + 3 H+  (cytosol)
   Genes: cje:Cj0572 or cje:Cj0996

7. 2,5-Diamino-6-hydroxy-4-(5-phosphoribosylamino)-pyrimidine 2-aminohydrolase, EC 3.5.4.26
   H2O + H+ + 2,5-Diamino-6-(5'-phosphoribosylamino)-4-pyrimidineone -> 5-Amino-6--5-phosphoribosylaminouracil + NH3  (cytosol)
   Genes: cjy:QZ67_01752

8. 5-Amino-6-(5-Phosphoribitylamino)Uracil:Nadp+ 1'-Oxidoreductase, EC 1.1.1.193
   5-Amino-6--5-phosphoribitylaminouracil + NADP <-> NADPH + H+ + 5-Amino-6--5-phosphoribosylaminouracil  (cytosol)
   Genes: cjy:QZ67_01752

9. Fad Pyrophosphatase, EC 3.6.1.18, 3.6.1.9
   H2O + FAD -> AMP + FMN + 2 H+  (cytosol)